Organism: Homo sapiens
Category: Metabolite Pathway / Metabolic

Summary:
A triglyceride (TG, triacylglycerol, TAG, or triacylglyceride) is an ester derived from glycerol and three fatty acids. Triglycerides are the main constituents of body fat in humans and other animals, as well as vegetable fat. They are also present in the blood to enable the bidirectional transference of adipose fat and blood glucose from the liver, and are a major component of human skin oils. (Wikipedia) De novo biosynthesis of triglycerides is also known as the phosphatidic acid pathway, and it is mainly associated with the liver and adipose tissue. All membrane-localized enzymes are coloured dark green in the image. First, dihydroxyacetone phosphate (or glycerone phosphate) from glycolysis is used by the cytosolic enzyme glycerol-3-phosphate dehydrogenase [NAD(+)] to synthesize sn-glycerol 3-phosphate. Second, the mitochondrial outer membrane enzyme glycerol-3-phosphate acyltransferase esterifies an acyl-group to the sn-1 position of sn-glycerol 3-phosphate to form 1-acyl-sn-glycerol 3-phosphate (lysophosphatidic acid or LPA). The next three steps are localized to the endoplasmic reticulum membrane. The enzyme 1-acyl-sn-glycerol-3-phosphate acyltransferase converts LPA into phosphatidic acid (1,2-diacyl-sn-glycerol 3-phosphate) by esterifying an acyl-group to the sn-2 position of the glycerol backbone. Next, magnesium-dependent phosphatidate phosphatase catalyzes the conversion of phosphatidic acid into diacylglycerol. Last, the enzyme diacylglycerol O-acyltransferase synthesizes triacylglycerol from diacylglycerol and a fatty acyl-CoA.

Reactions:
1. NADH + Dihydroxyacetone phosphate + Hydrogen Ion => NAD + Glycerol 3-phosphate; catalysed by Glycerol-3-phosphate dehydrogenase [NAD(+)], cytoplasmic (GPD1)
2. Isodocosanoyl-CoA + Glycerol 3-phosphate => Coenzyme A + LPA(i-22:0/0:0); catalysed by Glycerol-3-phosphate acyltransferase 1, mitochondrial (GPAM)
3. Heneicosanoyl-CoA + LPA(i-22:0/0:0) => Coenzyme A + PA(i-22:0/21:0); catalysed by 1-acyl-sn-glycerol-3-phosphate acyltransferase alpha (AGPAT1)
4. Water + PA(i-22:0/21:0) => DG(i-22:0/21:0/0:0) + Phosphate; catalysed by Phosphatidate phosphatase LPIN1 (LPIN1)
5. DG(i-22:0/21:0/0:0) + Isopentadecanoyl-CoA => Coenzyme A + TG(i-22:0/21:0/i-15:0); catalysed by Diacylglycerol O-acyltransferase 1 (DGAT1)

Linked pathways:
Glycolysis via Dihydroxyacetone phosphate

Proteins:
Glycerol-3-phosphate acyltransferase 1, mitochondrial (GPAM, Q9HCL2); Glycerol-3-phosphate dehydrogenase [NAD(+)], cytoplasmic (GPD1, P21695); 1-acyl-sn-glycerol-3-phosphate acyltransferase alpha (AGPAT1, Q99943); Diacylglycerol O-acyltransferase 1 (DGAT1, O75907); Phosphatidate phosphatase LPIN1 (LPIN1, Q14693)

Metabolites:
Coenzyme A; DG(i-22:0/21:0/0:0); Dihydroxyacetone phosphate; Glycerol 3-phosphate; Heneicosanoyl-CoA; Hydrogen Ion; Isodocosanoyl-CoA; Isopentadecanoyl-CoA; LPA(i-22:0/0:0); NAD; NADH; PA(i-22:0/21:0); Phosphate; TG(i-22:0/21:0/i-15:0); Water

References:
PMID 18238778, PMID 21873652, PMID 16214399, PMID 8944226, PMID 24549054, PMID 7772607, PMID 14702039, PMID 17974005

Pathway: De Novo Triacylglycerol Biosynthesis TG(i-22:0/21:0/i-15:0) (SMP0041890, PW042794)